One subsystem of Model Exported from COBRA Toolbox (hongzhonglu/yeast_GEM_multi_omics_analysis), a genome-scale metabolic model of Saccharomyces cerevisiae S288C: 12 reactions and 11 genes.

1. thiosulfate:cyanide sulfurtranserase
   hydrogen cyanide + thiosulfate <=> 2 H+ + sulphite + thiocyanate  (cytoplasm)
   Genes: TUM1 or RDL1 or RDL2
   Note: added after new annotation (PR #142) | MetaNetX ID curated (PR #220) | model.S(606,3687) curated (PR #222)

2. hypotaurine:NAD+ oxidoreductase
   H2O + NAD + hypotaurine => H+ + NADH + taurine  (cytoplasm)

3. FMNH2-dependent alkanesulfonate monooxygenase
   FMNH2 + oxygen + 2-hydroxyethane-1-sulfonate => FMN + glycolaldehyde + 2 H+ + H2O + sulphite  (cytoplasm)

4. sulfite reductase (NADPH2)
   4 H+ + 3 NADPH + sulphite => 3 H2O + hydrogen sulfide + 3 NADP(+)  (cytoplasm)
   Genes: MET10 and MET5
   Note: model.S(601,786) curated (PR #222)

5. Hydrogen sulfide oxidation
   hydrogen sulfide + 2 oxygen => H+ + sulphate  (cytoplasm)
   Note: added after the Biolog update (PR #149); general sulfur metabolism_S Source

6. sulfate adenylyltransferase (ADP)
   ADP + H+ + sulphate => 5'-adenylyl sulfate + phosphate  (cytoplasm)
   Genes: APA1

7. adenylyl-sulfate kinase
   5'-adenylyl sulfate + ATP => 3'-phospho-5'-adenylyl sulfate + ADP + H+  (cytoplasm)
   Genes: MET14

8. phosphoadenylyl-sulfate reductase (thioredoxin)
   3'-phospho-5'-adenylyl sulfate + TRX1 => adenosine 3',5'-bismonophosphate + H+ + sulphite + TRX1 disulphide  (cytoplasm)
   Genes: (TRX2 and MET16) or (TRX1 and MET16)
   Note: model.S(601,680) curated (PR #222)

9. 3',5'-bisphosphate nucleotidase
   adenosine 3',5'-bismonophosphate + H2O => AMP + phosphate  (cytoplasm)
   Genes: MET22

10. 3-mercaptopyruvate sulfurtransferase
   TRX1 + 3-mercaptopyruvate <=> hydrogen sulfide + pyruvate + TRX1 disulphide  (cytoplasm)
   Genes: TUM1
   Note: Sulfur volatiles curation (PR #296)

11. trithionate thiosulfohydrolase
   H2O + trithionate <=> sulphate + thiosulfate  (cytoplasm)
   Note: Sulfur volatiles curation (PR #296)

12. L-cysteine:2-oxoglutarate aminotransferase
   2-oxoglutarate + L-cysteine <=> L-glutamate + 3-mercaptopyruvate  (cytoplasm)
   Note: Sulfur volatiles curation (PR #296)

Genes: MET22, MET14, TRX2, MET16, TRX1, APA1, MET10, MET5, TUM1, RDL1, RDL2

Subsystem: Sulfur metabolism